Flagellar assembly - Staphylococcus lugdunensis N920143
KEGG pathway sln02040
Organism: Staphylococcus lugdunensis N920143 (Prokaryotes > Bacteria > Bacilli > Staphylococcus)
Genes are placed on KEGG's reference pathway by orthology. The organism may not use every step.
Class: Cellular Processes > Cell motility

## Genes
SLUG_05790: extracellular solute-binding lipoprotein [K02424]
rpoD (SLUG_13500): RNA polymerase sigma factor [K03086]
